1321939.6 (emmamglass/Bacterial_Pathogens_GENRE_Database): Exchange and demand reactions
Organism: Helicobacter pylori UM037
50 reactions.

Boundary reactions, cytosol, leaves the system: Biomass.

Boundary reactions, extracellular, both ways: gly-L-asn; Na+; L-met-L-ala; L-Histidine; Cl-; Tetrathionate; Mg; 3MOP; Co3+; TPP; Manganese(IV) oxide; K+; Ca2+; Dethiobiotin; Squalene 2,3-oxide; CoproporphyrinogenIII; methymenaquinol 7; Sulfite; Phosphate; H+; Nitrite; Cytochrome c3+; Ubiquinol-8; H2O; L-Alanine; L-Arginine; L-Asparagine; L-Aspartate; L-Cysteine; L-Glutamine; L-Glutamate; Glycine; L-Isoleucine; L-Leucine; L-Lysine; L-Methionine; L-Phenylalanine; L-Proline; L-Serine; L-Threonine; L-Tryptophan; L-Tyrosine; L-Valine; D-Glucose; Co2+; Mn2+; Fe2+; Histidine; O2.